One subsystem of EMBL GEMs Prevotella bivia DSM 20514, a genome-scale metabolic model of Prevotella bivia DSM 20514: 3 reactions and 3 genes.
The model file names no subsystems; reactions are grouped by the subsystem or pathway that their identifiers have in BiGG, VMH, KEGG or MetaCyc, so a group may be only a fragment of its pathway.

reaction | equation | compartment | EC | gene rule | PMID
ACP1 FMN | FMN + H2O -> Phosphate + Riboflavin | cytosol | 3.1.3.2 | surE | -
GTP cyclohydrolase II | GTP + 3 H2O -> Formate + 2 H+ + Diphosphate + 2 5 Diamino 6 hydroxy 4 5 phosphoribosylamino pyrimidine | cytosol | - | PREBIDRAFT_RS08915 | -
Diaminohydroxyphosphoribosylaminopyrimidine deaminase | H+ + H2O + 2 5 Diamino 6 hydroxy 4 5 phosphoribosylamino pyrimidine -> 5-Amino-6-(5'-phosphoribosylamino)uracil + Ammonium | cytosol | - | ribD | -

Subsystem: Riboflavin metabolism